One subsystem of Path2Models BMID000000141608, a genome-scale metabolic model of Desulfovibrio magneticus (strain ATCC 700980 / DSM 13731 / RS-1): 20 reactions and 45 genes.
The model assigns no subsystems; reactions are grouped by the KEGG pathway of their KEGG reaction, so a group may be only a fragment of its pathway. Arrows are two-way because the pipeline did not curate directions.

- D-fructofuranose 1,6-bisphosphate(4-) ⇌ D-glyceraldehyde 3-phosphate + glycerone phosphate in the intracellular. D-fructose-1,6-bisphosphate D-glyceraldehyde-3-phosphate-lyase (glycerone-phosphate-forming) (EC 4.1.2.13), encoded by DMR_05370 or DMR_06140 or DMR_19010 or DMR_42330 or MetaCyc_GHJL_543_MONOMER or MetaCyc_GHJL_620_MONOMER or MetaCyc_GHJL_1922_MONOMER or MetaCyc_GHJL_4288_MONOMER.
- sedoheptulose 7-phosphate(2-) + D-glyceraldehyde 3-phosphate ⇌ D-xylulose 5-phosphate(2-) + D-ribose 5-phosphate in the intracellular. Sedoheptulose-7-phosphate:D-glyceraldehyde-3-phosphate glycolaldehyde transferase (EC 2.2.1.1), encoded by DMR_21080 or MetaCyc_GHJL_2131_MONOMER.
- H(+) + AMP + 5-phosphoribosyl diphosphate ⇌ ATP + D-ribose 5-phosphate in the intracellular. ATP:D-ribose-5-phosphate diphosphotransferase (EC 2.7.6.1), encoded by DMR_29430 or MetaCyc_GHJL_2976_MONOMER.
- D-ribulose 5-phosphate(2-) ⇌ D-ribose 5-phosphate in the intracellular. D-ribose-5-phosphate aldose-ketose-isomerase (EC 5.3.1.20, 5.3.1.6), encoded by DMR_21090 or DMR_44990 or MetaCyc_GHJL_2132_MONOMER or MetaCyc_GHJL_4554_MONOMER.
- alpha-D-ribose 1-phosphate(2-) ⇌ D-ribose 5-phosphate in the intracellular. D-Ribose 1,5-phosphomutase (EC 5.4.2.2, 5.4.2.7), encoded by DMR_25390 or DMR_27100.
- D-xylulose 5-phosphate(2-) ⇌ D-ribulose 5-phosphate(2-) in the intracellular. D-Ribulose-5-phosphate 3-epimerase (EC 5.1.3.1), encoded by DMR_38890 or MetaCyc_GHJL_3942_MONOMER.
- CO(2) + D-ribulose 5-phosphate(2-) + NADPH ⇌ 6-phosphonatooxy-D-gluconate + NADP(+) in the intracellular. 6-phospho-D-gluconate:NADP+ 2-oxidoreductase (decarboxylating) (EC 1.1.1.-, 1.1.1.44), encoded by DMR_05560 or MetaCyc_GHJL_562_MONOMER.
- H2O + 6-O-phosphono-D-glucono-1,5-lactone ⇌ H(+) + 6-phosphonatooxy-D-gluconate in the intracellular. 6-Phospho-D-glucono-1,5-lactone lactonohydrolase (EC 3.1.1.31), encoded by DMR_05540 or MetaCyc_GHJL_560_MONOMER.
- H(+) + 6-O-phosphono-D-glucono-1,5-lactone + NADPH ⇌ NADP(+) + beta-D-glucose 6-phosphate(2-) in the intracellular. D-glucose-6-phosphate:NADP+ 1-oxidoreductase (EC 1.1.1.49), encoded by DMR_05550 or MetaCyc_GHJL_561_MONOMER.
- alpha-D-glucose 6-phosphate(2-) ⇌ beta-D-glucose 6-phosphate(2-) in the intracellular. alpha-D-Glucose 6-phosphate ketol-isomerase (EC 5.1.3.15, 5.3.1.9), encoded by DMR_22840.
- H2O + NADP(+) + D-glyceraldehyde 3-phosphate ⇌ 2 H(+) + 3-phospho-D-glycerate + NADPH in the intracellular. D-glyceraldehyde 3-phosphate:NADP+ oxidoreductase (EC 1.2.1.9), encoded by DMR_02370 or DMR_22700 or DMR_22830 or DMR_29360 or DMR_35460 or MetaCyc_GHJL_1943_MONOMER or MetaCyc_GHJL_2909_MONOMER.
- D-xylulose 5-phosphate(2-) + D-erythrose 4-phosphate(2-) ⇌ D-glyceraldehyde 3-phosphate + beta-D-fructofuranose 6-phosphate(2-) in the intracellular. D-Fructose 6-phosphate:D-glyceraldehyde-3-phosphate glycolaldehyde transferase (EC 2.2.1.1), encoded by DMR_21080 or MetaCyc_GHJL_2131_MONOMER.
- D-erythrose 4-phosphate(2-) + beta-D-fructofuranose 6-phosphate(2-) ⇌ sedoheptulose 7-phosphate(2-) + D-glyceraldehyde 3-phosphate in the intracellular. sedoheptulose-7-phosphate:D-glyceraldehyde-3-phosphate glyceronetransferase (EC 2.2.1.2), encoded by DMR_44980 or MetaCyc_GHJL_4553_MONOMER.
- H(+) + D-fructofuranose 1,6-bisphosphate(4-) + ADP ⇌ ATP + beta-D-fructofuranose 6-phosphate(2-) in the intracellular. ATP:D-fructose-6-phosphate 1-phosphotransferase (EC 2.7.1.11), encoded by DMR_35530 or DMR_38050 or DMR_21070 or DMR_21630 or MetaCyc_GHJL_3599_MONOMER.
- H2O + D-fructofuranose 1,6-bisphosphate(4-) ⇌ beta-D-fructofuranose 6-phosphate(2-) + phosphate in the intracellular. D-Fructose-1,6-bisphosphate 1-phosphohydrolase (EC 3.1.3.11), encoded by DMR_21070 or DMR_21630 or DMR_35530 or DMR_38050 or MetaCyc_GHJL_2130_MONOMER or MetaCyc_GHJL_2186_MONOMER.
- beta-D-fructofuranose 6-phosphate(2-) ⇌ alpha-D-glucose 6-phosphate(2-) in the intracellular. alpha-D-Glucose 6-phosphate ketol-isomerase (EC 5.3.1.9), encoded by DMR_22840 or MetaCyc_GHJL_2310_MONOMER.
- H(+) + AMP + D-fructofuranose 1,6-bisphosphate(4-) ⇌ ADP + beta-D-fructofuranose 6-phosphate(2-) in the intracellular. ADP:D-fructose-6-phosphate 1-phosphotransferase (EC 2.7.1.146), encoded by DMR_21070 or DMR_21630 or DMR_35530 or DMR_38050.
- H(+) + 2-phospho-D-glycerate + ADP ⇌ D-glycerate + ATP in the intracellular. ATP:(R)-glycerate 2-phosphotransferase (EC 2.7.1.165, 2.7.1.31), encoded by MetaCyc_GHJL_2856_MONOMER.
- H(+) + reduced ferredoxin + D-glycerate ⇌ oxidized ferredoxin + H2O + D-glyceraldehyde in the intracellular. glyceraldehyde ferredoxin oxidoreductase (EC 1.2.7.5), encoded by DMR_02370 or DMR_22700 or DMR_22830 or DMR_29360 or DMR_35460.
- H2O + D-glucono-1,5-lactone ⇌ H(+) + D-gluconate in the intracellular. D-Glucono-1,5-lactone lactonohydrolase (EC 3.1.1.17), no gene assigned.

Subsystem: Pentose phosphate pathway